One subsystem of KBase model GCF_000196095.1, a genome-scale metabolic model of Vibrio parahaemolyticus RIMD 2210633: 7 reactions and 12 genes.
The model file names no subsystems; reactions are grouped by the subsystem or pathway that their identifiers have in BiGG, VMH, KEGG or MetaCyc, so a group may be only a fragment of its pathway.

1. 2-phenylacetamide amidohydrolase, EC 3.5.1.4
   H2O + H+ + 2-Phenylacetamide ⇌ NH3 + PACT  (cytosol)
   Genes: VP_RS01010

2. acetaldehyde:NAD+ oxidoreductase (CoA-acetylating), EC 1.2.1.10
   NAD + CoA + Acetaldehyde ⇌ NADH + Acetyl-CoA + H+  (cytosol)
   Genes: adhE

3. L-Phenylalanine,tetrahydrobiopterin:oxygen oxidoreductase (4-hydroxylating), EC 1.14.16.1
   O2 + L-Phenylalanine + Tetrahydrobiopterin → H2O + L-Tyrosine + Dihydrobiopterin  (cytosol)
   Genes: phhA

4. (S)-3-hydroxyacyl-CoA:NAD+ oxidoreductase, EC 1.1.1.157, 1.1.1.35
   NAD + 4 H+ + (3S)-3-Hydroxyadipyl-CoA ⇌ NADH + 3-Oxoadipyl-CoA  (cytosol)
   Genes: fadJ and VP_RS18195 and VP_RS20530 and VP_RS20535 and fadB and VP_RS18200

5. 2-oxopent-4-enoate hydratase, EC 4.2.1.80
   H2O + Oxopent-4-enoate → 4-Hydroxy-2-oxovalerate  (cytosol)
   Genes: VP_RS17750

6. L-Phenylalanine:2-oxoglutarate aminotransferase, EC 2.6.1.1, 2.6.1.5, 2.6.1.57
   2-Oxoglutarate + L-Phenylalanine ⇌ L-Glutamate + Phenylpyruvate  (cytosol)
   Genes: hisC

7. Phenylpyruvate:oxygen oxidoreductase (hydroxylating,decarboxylating), EC 1.13.11.27
   O2 + Phenylpyruvate → CO2 + 2-Hydroxyphenylacetate  (cytosol)
   Genes: hppD

Genes: VP_RS01010, adhE, hppD, phhA, fadJ, VP_RS18195, VP_RS20530, VP_RS20535, fadB, VP_RS18200, VP_RS17750, hisC

Subsystem: Phenylalanine metabolism